One subsystem of FNEB6-bin-6 (celawson87/reverseEcology), a genome-scale metabolic model of an organism or community that the file does not name: 6 reactions and 10 genes.
The model file names no subsystems; reactions are grouped by the subsystem or pathway that their identifiers have in BiGG, VMH, KEGG or MetaCyc, so a group may be only a fragment of its pathway.

- H2O + H+ + 2-Phenylacetamide ⇌ NH3 + PACT in the cytosol. 2-phenylacetamide amidohydrolase (EC 3.5.1.4), encoded by FNEB6-bin-6_CDS_5584.
- L-Phenylalanine + H+ → CO2 + Phenethylamine in the cytosol. L phenylalanine carboxy lyase phenylethylamine forming (EC 4.1.1.28, 4.1.1.53), encoded by FNEB6-bin-6_CDS_8194 or FNEB6-bin-6_CDS_7233.
- NAD + (3S)-3-Hydroxyadipyl-CoA ⇌ NADH + H+ + 3-Oxoadipyl-CoA in the cytosol. (S)-3-hydroxyacyl-CoA:NAD+ oxidoreductase (EC 1.1.1.157, 1.1.1.35), encoded by (FNEB6-bin-6_CDS_6387 and FNEB6-bin-6_CDS_6387) or FNEB6-bin-6_CDS_6387.
- L-Phenylalanine ⇌ NH3 + (E)-Cinnamate in the cytosol. L phenylalanine ammonia lyase trans cinnamate forming (EC 4.3.1.24, 4.3.1.25, 4.3.1.5), encoded by FNEB6-bin-6_CDS_7018 or FNEB6-bin-6_CDS_7437.
- 2-Oxoglutarate + L-Phenylalanine ⇌ L-Glutamate + Phenylpyruvate in the cytosol. L-Phenylalanine:2-oxoglutarate aminotransferase (EC 2.6.1.1, 2.6.1.5, 2.6.1.57), encoded by FNEB6-bin-6_CDS_5604 or (FNEB6-bin-6_CDS_5067 or FNEB6-bin-6_CDS_7907).
- O2 + Phenylpyruvate → CO2 + 2-Hydroxyphenylacetate in the cytosol. Phenylpyruvate:oxygen oxidoreductase (hydroxylating,decarboxylating) (EC 1.13.11.27), encoded by FNEB6-bin-6_CDS_7007 or FNEB6-bin-6_CDS_7007.

Subsystem: Phenylalanine metabolism